KBase model GCF_000092825.1: Fatty Acid Degradation
Organism: Segniliparus rotundus DSM 44985
7 reactions and 15 genes.
The model file names no subsystems; reactions are grouped by the subsystem or pathway that their identifiers have in BiGG, VMH, KEGG or MetaCyc, so a group may be only a fragment of its pathway.

reaction | equation | compartment | EC | gene rule | PMID
(S)-3-Hydroxybutanoyl-CoA:NAD+ oxidoreductase | NAD + (S)-3-Hydroxybutyryl-CoA <=> NADH + H+ + Acetoacetyl-CoA | cytosol | 1.1.1.211, 1.1.1.35 | SROT_RS09550 and SROT_RS12685 and SROT_RS12620 | -
Acetyl-CoA:acetyl-CoA C-acetyltransferase | 2 Acetyl-CoA <=> CoA + Acetoacetyl-CoA | cytosol | 2.3.1.9 | SROT_RS12690 or (SROT_RS02925 and SROT_RS10820 and SROT_RS02400) or (SROT_RS02925 and SROT_RS10820) | -
acyl-CoA dehydrogenase (octanoyl-CoA) | NADH + H+ + (2E)-Octenoyl-CoA => NAD + Octanoyl-CoA | cytosol | - | SROT_RS04780 | -
acyl-CoA dehydrogenase (tetradecanoyl-CoA) | NADH + H+ + (2E)-Tetradecenoyl-CoA => NAD + Myristoyl-CoA | cytosol | - | SROT_RS04780 | -
(S)-3-Hydroxybutanoyl-CoA 3-epimerase | (S)-3-Hydroxybutyryl-CoA <=> (R)-3-Hydroxybutanoyl-CoA | cytosol | 5.1.2.3 | SROT_RS12685 | -
(S)-3-Hydroxybutanoyl-CoA hydro-lyase | (S)-3-Hydroxybutyryl-CoA <=> H2O + Crotonyl-CoA | cytosol | 4.2.1.-, 4.2.1.17, 4.2.1.55 | SROT_RS09625 and SROT_RS06875 and SROT_RS14170 and SROT_RS10390 | -
Butanoyl-CoA:oxygen 2-oxidoreductase | Crotonyl-CoA + FADH2 => FAD + H+ + Butyryl-CoA | cytosol | 1.3.3.6, 1.3.8.1, 1.3.99.- | SROT_RS13820 and SROT_RS01915 and SROT_RS12075 | -

Genes: SROT_RS09550, SROT_RS12685, SROT_RS12620, SROT_RS12690, SROT_RS02925, SROT_RS10820, SROT_RS02400, SROT_RS04780, SROT_RS13820, SROT_RS01915, SROT_RS12075, SROT_RS09625, SROT_RS06875, SROT_RS14170, SROT_RS10390